L_lactis_310 (DriesClose/Validation-PaRMMoSaHN): pentose phosphate pathway (oxidative branch) I
Organism: an organism or community that the file does not name
6 reactions and 3 genes.

reaction | equation | compartment | EC | gene rule | PMID
D-glucose-6-phosphate:NADP+ 1-oxidoreductase | NADP + D-glucose-6-phosphate <=> H+ + NADPH + 6-phospho-D-glucono-1-5-lactone | cytosol | 1.1.1.49 | MAHDIM_12595 | -
6-Phospho-D-glucono-1,5-lactone lactonohydrolase | H2O + 6-phospho-D-glucono-1-5-lactone => H+ + 6-Phospho-D-gluconate | cytosol | 3.1.1.31 | MAHDIM_12245 | -
6-Phospho-D-gluconate:NADP+ 2-oxidoreductase (decarboxylating) | NADP + 6-Phospho-D-gluconate => CO2 + NADPH + D-Ribulose5-phosphate | cytosol | 1.1.1.44 | MAHDIM_03605 | -
rxn11040 | NAD + 6-Phospho-D-gluconate => CO2 + NADH + D-Ribulose5-phosphate | cytosol | 1.1.1.44 | MAHDIM_03605 | -
beta-D-Glucose-6-phosphate:NADP+ 1-oxoreductase | NADP + beta-D-Glucose 6-phosphate <=> H+ + NADPH + 6-phospho-D-glucono-1-5-lactone | cytosol | 1.1.1.49 | MAHDIM_12595 | -
D-glucose-6-phosphate:NADP+ 1-oxidoreductase | NADP + 6-O-phosphonato-alpha-D-glucopyranose <=> H+ + NADPH + 6-phospho-D-glucono-1-5-lactone | cytosol | 1.1.1.49 | MAHDIM_12595 | -